A KEGG organism pathway
Organism: Sphingomonas sp. AAP5 (Prokaryotes > Bacteria > Alphaproteobacteria > Sphingomonas)
The steps and any description are KEGG's general ones. This genome's genes are matched to them by orthology.

## Genes
rpoB (E2E30_11920): (GenBank) DNA-directed RNA polymerase subunit beta [K03043; EC 2.7.7.6]
rpoC (E2E30_11925): (GenBank) DNA-directed RNA polymerase subunit beta' [K03046; EC 2.7.7.6]
E2E30_10535: DNA-directed RNA polymerase subunit alpha [K03040; EC 2.7.7.6]
E2E30_14805: DNA-directed RNA polymerase subunit omega [K03060; EC 2.7.7.6]

Name of this pathway: RNA polymerase - Sphingomonas sp. AAP5
KEGG pathway saap03020
Class: Genetic Information Processing > Transcription
